One subsystem of MAG9 (Sahak212/metabolic_models), a genome-scale metabolic model of an organism or community that the file does not name: 17 reactions and 3 genes.

1. ATP:2'-deoxy-5-hydroxymethylcytidine-5'-diphosphate phosphotransferase, EC 2.7.4.6
   ATP + 2'-Deoxy-5-hydroxymethylcytidine-5'-diphosphate <=> ADP + 2'-Deoxy-5-hydroxymethylcytidine-5'-triphosphate  (cytosol)
   Genes: contig_64_pilon_pilon_264803_264357
   KEGG R00139; MetaNetX MNXR106405

2. ATP:UDP phosphotransferase, EC 2.7.4.6
   ATP + UDP <=> ADP + UTP  (cytosol)
   Genes: contig_64_pilon_pilon_264803_264357
   KEGG R00156; MetaNetX MNXR101935

3. ATP:GDP phosphotransferase, EC 2.7.4.6
   ATP + GDP <=> ADP + GTP  (cytosol)
   Genes: contig_64_pilon_pilon_264803_264357
   KEGG R00330; MetaNetX MNXR96119

4. ATP:nucleoside-diphosphate phosphotransferase, EC 2.7.4.6
   ATP + NDP <=> ADP + NTP  (cytosol)
   Genes: contig_64_pilon_pilon_264803_264357
   KEGG R00331; MetaNetX MNXR106478

5. ATP:CDP phosphotransferase, EC 2.7.4.6
   ATP + CDP <=> ADP + CTP  (cytosol)
   Genes: contig_64_pilon_pilon_264803_264357
   KEGG R00570; MetaNetX MNXR101936

6. ATP:IDP phosphotransferase, EC 2.7.4.6
   ATP + IDP <=> ADP + ITP  (cytosol)
   Genes: contig_64_pilon_pilon_264803_264357
   KEGG R00722; MetaNetX MNXR101941

7. IMP:NAD+ oxidoreductase, EC 1.1.1.205, 1.2.1.14
   H2O + NAD + IMP <=> H+ + NADH + XMP  (cytosol)
   Genes: contig_201_pilon_pilon_710160_711605
   KEGG R01130; MetaNetX MNXR100830

8. Xanthosine-5'-phosphate:ammonia ligase (AMP-forming), EC 6.3.5.2, 6.3.4.1
   NH3 + ATP + XMP => PPi + 3 H+ + AMP + GMP  (cytosol)
   Genes: contig_201_pilon_pilon_283515_284687
   KEGG R01230; MetaNetX MNXR100383

9. Xanthosine-5'-phosphate:L-glutamine amido-ligase (AMP-forming), EC 6.3.5.2, 6.3.4.1
   H2O + ATP + L-Glutamine + XMP => PPi + 3 H+ + L-Glutamate + AMP + GMP  (cytosol)
   Genes: contig_201_pilon_pilon_283515_284687
   KEGG R01231; MetaNetX MNXR100384

10. ATP:dADP phosphotransferase, EC 2.7.4.6
   ATP + dADP <=> ADP + dATP  (cytosol)
   Genes: contig_64_pilon_pilon_264803_264357
   KEGG R01137; MetaNetX MNXR101940

11. ATP:dGDP phosphotransferase, EC 2.7.4.6
   ATP + dGDP <=> ADP + dGTP  (cytosol)
   Genes: contig_64_pilon_pilon_264803_264357
   KEGG R01857; MetaNetX MNXR96118

12. ATP:dTDP phosphotransferase, EC 2.7.4.6
   ATP + dTDP <=> ADP + TTP  (cytosol)
   Genes: contig_64_pilon_pilon_264803_264357
   KEGG R02093; MetaNetX MNXR101937

13. ATP:dCDP phosphotransferase, EC 2.7.4.6
   ATP + dCDP <=> ADP + dCTP  (cytosol)
   Genes: contig_64_pilon_pilon_264803_264357
   KEGG R02326; MetaNetX MNXR101939

14. ATP:dUDP phosphotransferase, EC 2.7.4.6
   ATP + dUDP <=> ADP + dUTP  (cytosol)
   Genes: contig_64_pilon_pilon_264803_264357
   KEGG R02331; MetaNetX MNXR101938

15. ATP:dIDP phosphotransferase, EC 2.7.4.6
   ATP + dIDP <=> ADP + dITP  (cytosol)
   Genes: contig_64_pilon_pilon_264803_264357
   KEGG R03530; MetaNetX MNXR101934

16. 6-thioinosine 5'-monophosphate:NAD+ oxidoreductase, EC 1.1.1.205, 1.2.1.14
   H2O + NAD + 6-Thioinosine 5'-monophosphate <=> H+ + NADH + 6-Thioxanthine 5'-monophosphate  (cytosol)
   Genes: contig_201_pilon_pilon_710160_711605
   KEGG R08240; MetaNetX MNXR95106

17. 6-thioxanthine 5'-monophosphate:L-glutamine amido-ligase (AMP-forming), EC 6.3.5.2, 6.3.4.1
   H2O + ATP + L-Glutamine + 6-Thioxanthine 5'-monophosphate => PPi + 3 H+ + L-Glutamate + AMP + 6-Thioguanosine monophosphate  (cytosol)
   Genes: contig_201_pilon_pilon_283515_284687
   KEGG R08244; MetaNetX MNXR95107

Subsystem: guanosine ribonucleotides de novo biosynthesis